2702.437 (emmamglass/bacterialvaginosis_interactions): Purine metabolism
Organism: Gardnerella vaginalis
61 reactions and 56 genes.
The model file names no subsystems; reactions are grouped by the subsystem or pathway that their identifiers have in BiGG, VMH, KEGG or MetaCyc, so a group may be only a fragment of its pathway.
Identifiers like arp:NIES39_A07050 are KEGG genes, often of other species, which seem to stand in for this genome's matching genes.

- ATP => cAMP + PPi + H+ in the cytosol. Adenylate Cyclase, Nucleus (EC 4.6.1.1), encoded by arp:NIES39_A07050 or teh:GKE56_07695 or lfs:HFV01_24045 or aba:Acid345_2395 or ter:Tery_3412.
- GTP => cGMP + PPi + H+ in the cytosol. Guanylate Cyclase, Nucleus (EC 4.6.1.1, 4.6.1.2), encoded by arp:NIES39_A07050 or teh:GKE56_07695 or lfs:HFV01_24045 or aba:Acid345_2395 or ter:Tery_3412.
- APS + ATP => Sulfate + AppppA + H+ in the cytosol. APS:ATP adenylyltransferase (EC 2.7.7.53), encoded by cef:CE0265 or salo:EF888_12865.
- H2O + AppppA <=> ATP + AMP + H+ in the cytosol. P1,P4-Bis(5'-Adenosyl)-Tetraphosphate Adenylohydrolase (EC 3.6.1.17, 3.6.1.61), encoded by pas:Pars_2202 or tco:Theco_2395.
- ATP + ADP => Phosphate + H+ + AppppA in the cytosol. ADP:ATP adenylyltransferase (EC 2.7.7.53), encoded by cef:CE0265 or salo:EF888_12865.
- H2O + ATP => ADP + Phosphate + H+ in the cytosol. 3.6.4.9-RXN (EC 3.6.1.15, 3.6.1.3, 3.6.1.5), encoded by cmq:B840_02390 or cben:EG339_12470 or cki:Calkr_2296.
- 5-Amino-4-imidazolecarboxyamide + PRPP => AICAR + PPi + H+ in the cytosol. 1-(5'-Phosphoribosyl)-5-Amino-4-Imidazolecarboxamide:Pyrophosphate Phosphoribosyltransferase (EC 2.4.2.7), encoded by syf:Synpcc7942_2454 or gvg:HMPREF0421_20854.
- SAICAR <=> Fumarate + AICAR in the cytosol. 6-N-(1,2-Dicarboxyethyl)Amp Amp-Lyase (EC 4.3.2.2), encoded by gvg:HMPREF0421_20644.
- Adenylosuccinate <=> AMP + Fumarate in the cytosol. 6-N-(1,2-dicarboxyethyl)AMP AMP-lyase (EC 4.3.2.2), encoded by gvg:HMPREF0421_20644.
- 10-Formyltetrahydrofolate + AICAR <=> FAICAR + Tetrahydrofolate in the cytosol. 10-Formyltetrahydrofolate:5'-phosphoribosyl-5-amino-4- (EC 2.1.2.3), encoded by gvh:HMPREF9231_0718.
- 10-Formyltetrahydrofolate + GAR <=> H+ + Tetrahydrofolate + N-Formyl-GAR in the cytosol. Phosphoribosylglycinamide Formyltransferase (EC 2.1.2.2), encoded by gvh:HMPREF9231_0696.
- L-Glutamine + N-Formyl-GAR + H2O + ATP => 5'-Phosphoribosylformylglycinamidine + ADP + Phosphate + L-Glutamate + H+ in the cytosol. Phosphoribosylformylglycinamidine Synthase (EC 6.3.5.3), encoded by gvh:HMPREF9231_0694.
- ATP + 5'-Phosphoribosylformylglycinamidine <=> AIR + ADP + Phosphate + H+ in the cytosol. Phosphoribosylformylglycinamidine Cyclo-Ligase (EC 6.3.3.1), encoded by clt:CM240_2724 or bpro:PMF13cell1_05378 or gvh:HMPREF9231_0692 or ruk:A4V00_16220.
- ATP + H2CO3 + AIR => 5-phosphoribosyl-5-carboxyaminoimidazole + ADP + Phosphate + 2 H+ in the cytosol. 5-Amino-1-(5-Phospho-D-Ribosyl)Imidazole:Carbon-Dioxide Ligase (Adp-Forming) (EC 6.3.4.18), encoded by gvg:HMPREF0421_20882.
- FAICAR => H2O + IMP in the cytosol. IMP 1,2-hydrolase (decyclizing) (EC 2.1.2.3, 3.5.4.10), encoded by gvh:HMPREF9231_0718.
- IMP + H2O <=> Phosphate + Inosine in the cytosol. 5'-AMP nucleotidase (EC 3.1.3.5, 3.1.3.99), encoded by bih:BIP78_1623.
- Inosine + H2O <=> HYXN + beta-D-Ribofuranose in the cytosol. Inosinase (EC 3.2.2.1, 3.2.2.2), encoded by gva:HMPREF0424_1044 or gvg:HMPREF0421_21146 or gvh:HMPREF9231_1032.
- PRPP + HYXN => PPi + H+ + IMP in the cytosol. Hypoxanthine Phosphoribosyltransferase (EC 2.4.2.8), encoded by gvg:HMPREF0421_20441.
- GTP + L-Aspartate + IMP => Phosphate + GDP + 2 H+ + Adenylosuccinate in the cytosol. ADENYLOSUCCINATE-SYNTHASE-RXN (EC 6.3.4.4), encoded by gvg:HMPREF0421_20055.
- H2O + NAD + IMP <=> NADH + H+ + XMP in the cytosol. IMP dehydrogenase (EC 1.1.1.205), encoded by gvg:HMPREF0421_20943 or gvg:HMPREF0421_20803.
- NH3 + XMP + ATP => GMP + PPi + AMP + 3 H+ in the cytosol. Gmp Synthetase (EC 6.3.4.1, 6.3.5.2), encoded by gvh:HMPREF9231_0973.
- H2O + GMP <=> Phosphate + Guanosine in the cytosol. 5'-AMP nucleotidase (EC 3.1.3.5), encoded by bih:BIP78_1623.
- Guanosine + H2O <=> Guanine + beta-D-Ribofuranose in the cytosol. Guanosine ribohydrolase (EC 3.2.2.1), encoded by gva:HMPREF0424_1044 or gvg:HMPREF0421_21146 or gvh:HMPREF9231_1032.
- PRPP + Guanine => PPi + H+ + GMP in the cytosol. Diphosphate 5-Phospho-Alpha-D-Ribosyltransferase (EC 2.4.2.22, 2.4.2.7, 2.4.2.8), encoded by syf:Synpcc7942_2454 or gvh:HMPREF9231_0433 or gvg:HMPREF0421_20854 or gvg:HMPREF0421_20441.
- ATP + H+ + GMP <=> ADP + GDP in the cytosol. Guanylate Kinase (EC 2.7.4.8), encoded by gvg:HMPREF0421_20760.
- Adenosine + H2O <=> Adenine + beta-D-Ribofuranose in the cytosol. N-Ribosyladenine Ribohydrolase (EC 3.2.2.1, 3.2.2.7), encoded by gva:HMPREF0424_1044 or gvg:HMPREF0421_21146 or gvh:HMPREF9231_1032.
- PRPP + Adenine => PPi + AMP + H+ in the cytosol. ADENPRIBOSYLTRAN-RXN (EC 2.4.2.7, 2.4.2.8), encoded by syf:Synpcc7942_2454 or gvg:HMPREF0421_20854 or gvg:HMPREF0421_20441.
- H2O + AMP <=> alpha-D-Ribose 5-phosphate + Adenine in the cytosol. Amp Phosphoribohydrolase (EC 3.2.2.4), encoded by prag:EKN56_03970.
- H2O + ATP + L-Glutamine + XMP => PPi + AMP + L-Glutamate + 3 H+ + GMP in the cytosol. GMP synthase (EC 6.3.5.2), encoded by gvh:HMPREF9231_0973.
- H2O + XMP => Phosphate + Xanthosine in the cytosol. Xanthosine 5'-Phosphate Phosphohydrolase (EC 3.1.3.5), encoded by bih:BIP78_1623.
- Xanthosine + H2O <=> D-Ribose + XAN in the cytosol. RXN0-363 (EC 3.2.2.1, 3.2.2.8), encoded by gva:HMPREF0424_1044 or gvg:HMPREF0421_21146 or gvh:HMPREF9231_1032.
- PRPP + XAN => PPi + H+ + XMP in the cytosol. Xmp:Pyrophosphate Phosphoribosyltransferase (EC 2.4.2.22, 2.4.2.8), encoded by gvh:HMPREF9231_0433 or gvg:HMPREF0421_20441.
- GDP + Phosphoenolpyruvate + H+ <=> Pyruvate + GTP in the cytosol. GTP:pyruvate 2-O-phosphotransferase (EC 2.7.1.40), encoded by gvg:HMPREF0421_20976.
- dGDP + Phosphoenolpyruvate + H+ <=> dGTP + Pyruvate in the cytosol. dATP:pyruvate O2-phosphotransferase (EC 2.7.1.40), encoded by gvg:HMPREF0421_20976.
- dADP + Phosphoenolpyruvate + H+ <=> dATP + Pyruvate in the cytosol. dATP:pyruvate 2-O-phosphotransferase (EC 2.7.1.40), encoded by gvg:HMPREF0421_20976.
- H2O + dGTP => PPi + 2 H+ + dGMP in the cytosol. 2'-Deoxyguanosine 5'-triphosphate diphosphohydrolase (EC 3.6.1.-, 3.6.1.19), encoded by cst:CLOST_0588 or gvg:HMPREF0421_20398.
- dGMP + H2O => Deoxyguanosine + Phosphate in the cytosol. 2'-Deoxyguanosine 5'-monophosphate phosphohydrolase (EC 3.1.3.5), encoded by bih:BIP78_1623.
- H2O + dGTP <=> Triphosphate + Deoxyguanosine + H+ in the cytosol. dGTP triphosphohydrolase (EC 3.1.5.1), encoded by gvg:HMPREF0421_20910.
- ATP + H+ + dGMP <=> ADP + dGDP in the cytosol. Dgmp Phosphotransferase (EC 2.7.4.12, 2.7.4.8), encoded by gvg:HMPREF0421_20760.
- GDP + trdrd <=> H2O + dGDP + trdox in the cytosol. 2'-Deoxyguanosine 5'-diphosphate:oxidized-thioredoxin (EC 1.17.4.1), encoded by mev:Metev_0772 or gvh:HMPREF9231_0189 or gvg:HMPREF0421_21333.
- ADP + trdrd <=> H2O + dADP + trdox in the cytosol. 2'-Deoxyadenosine 5'-diphosphate:oxidized-thioredoxin (EC 1.17.4.1), encoded by mev:Metev_0772 or gvh:HMPREF9231_0189 or gvg:HMPREF0421_21333.
- ATP + H+ + dAMP <=> ADP + dADP in the cytosol. Atp:Damp Phosphotransferase (EC 2.7.4.11, 2.7.4.3), encoded by gvg:HMPREF0421_21262.
- XppppX + H2O => XTP + H+ + XMP in the cytosol. P1,P4-Bis(5'-nucleosyl)-tetraphosphate nucleotidohydrolase (EC 3.6.1.17), encoded by pas:Pars_2202.
- XTP + H2O => PPi + 2 H+ + XMP in the cytosol. XTP pyrophosphohydrolase (EC 3.6.1.-, 3.6.1.19, 3.6.1.66), encoded by cst:CLOST_0588 or gvg:HMPREF0421_20398.
- GppppG + H2O => GTP + H+ + GMP in the cytosol. Bis(5'-Nucleosyl)-Tetraphosphatase (Asymmetrical) (EC 3.6.1.17), encoded by pas:Pars_2202.
- H2O + AMP => Phosphate + Adenosine in the cytosol. 5'-Nucleotidase (EC 3.1.3.5), encoded by bih:BIP78_1623.
- dAMP + H2O => Deoxyadenosine + Phosphate in the cytosol. 2'-Deoxyadenosine 5'-monophosphate phosphohydrolase (EC 3.1.3.5), encoded by bih:BIP78_1623.
- 5'-Phosphoribosyl-4-carboxy-5-aminoimidazole + ATP + L-Aspartate => SAICAR + ADP + Phosphate + 2 H+ in the cytosol. Phosphoribosylaminoimidazole-Succinocarboxamide Synthetase (EC 6.3.2.6), encoded by gvh:HMPREF9231_0695.
- dITP + H2O => dIMP + PPi + 2 H+ in the cytosol. 2'-Deoxyinosine-5'-triphosphate pyrophosphohydrolase (EC 3.6.1.-, 3.6.1.19), encoded by cst:CLOST_0588 or gvg:HMPREF0421_20398.
- H2O + GTP => PPi + 2 H+ + GMP in the cytosol. GTP diphosphohydrolase (diphosphate-forming) (EC 3.6.1.19, 3.6.1.8), encoded by cst:CLOST_0588 or gvg:HMPREF0421_20398.
- ITP + H2O => PPi + 2 H+ + IMP in the cytosol. Inosine 5'-triphosphate pyrophosphohydrolase (EC 3.6.1.-, 3.6.1.19, 3.6.1.8), encoded by cst:CLOST_0588 or gvg:HMPREF0421_20398.
- PPi + APS => ATP + Sulfate in the cytosol. Sulfate Adenylyltransferase (EC 2.7.7.4), encoded by pmob:HG718_01310 or rpe:RPE_1761 or gak:X907_0578 or abq:ABAZ39_06030 or bra:BRADO1063.
- ATP + APS <=> 3-phosphoadenylylsulfate + ADP + H+ in the cytosol. Adenylylsulfate Kinase (EC 2.7.1.25), encoded by pmob:HG718_01310 or rpe:RPE_1761 or gak:X907_0578 or abq:ABAZ39_06030 or bra:BRADO1063.
- ADPribose + H2O => AMP + 2 H+ + ribose-5-phosphate in the cytosol. Adp-Ribose Pyrophosphatase (EC 3.6.1.-, 3.6.1.13, 3.6.1.21), encoded by abf:AMK58_07700.
- 5'-Phosphoribosyl-4-carboxy-5-aminoimidazole => 5-phosphoribosyl-5-carboxyaminoimidazole + H+ in the cytosol. 5-carboxyamino-1-(5-phospho-D-ribosyl)imidazole carboxymutase (EC 5.4.99.18), encoded by gvg:HMPREF0421_20883.
- ATP + GTP <=> AMP + 2 H+ + Guanosine 5'-triphosphate,3'-diphosphate in the cytosol. Gtp Diphosphokinase (EC 2.7.6.5), encoded by gvg:HMPREF0421_21112 or gvh:HMPREF9231_0928.
- Guanosine 5'-triphosphate,3'-diphosphate + H2O => Guanosine 3',5'-bis(diphosphate) + Phosphate + H+ in the cytosol. Guanosine-5'-Triphosphate,3'-Diphosphate Pyrophosphatase (EC 3.6.1.11, 3.6.1.40), encoded by gvh:HMPREF9231_0843.
- H2O + Guanosine 3',5'-bis(diphosphate) => PPi + GDP in the cytosol. Guanosine-3',5'-bis(diphosphate) 3'-pyrophosphohydrolase (EC 3.1.7.2), encoded by gvh:HMPREF9231_0928.
- ATP + AMP + H+ <=> 2 ADP in the cytosol. Adenylokinase (EC 2.7.4.3), encoded by gvg:HMPREF0421_21262.
- H2O + L-Glutamine + PRPP => PPi + L-Glutamate + H+ + 5-Phosphoribosylamine in the cytosol. Glutamine Ribosylpyrophosphate 5-Phosphate Amidotransferase (EC 2.4.2.14), encoded by gvg:HMPREF0421_20875.
- 5-Phosphoribosylamine + ATP + Glycine => ADP + Phosphate + H+ + GAR in the cytosol. Phosphoribosylglycinamide Synthetase (EC 6.3.4.13), encoded by gvg:HMPREF0421_20877.

Genes: gvh:HMPREF9231_0843, gvh:HMPREF9231_0694, arp:NIES39_A07050, teh:GKE56_07695, lfs:HFV01_24045, aba:Acid345_2395, ter:Tery_3412, cef:CE0265, salo:EF888_12865, clt:CM240_2724, bpro:PMF13cell1_05378, gvh:HMPREF9231_0692, ruk:A4V00_16220, gvh:HMPREF9231_0973, cmq:B840_02390, cben:EG339_12470, cki:Calkr_2296, gva:HMPREF0424_1044, gvg:HMPREF0421_21146, gvh:HMPREF9231_1032, syf:Synpcc7942_2454, gvg:HMPREF0421_20854, gvg:HMPREF0421_20441, gvh:HMPREF9231_0433, gvg:HMPREF0421_20976, pas:Pars_2202, tco:Theco_2395, bih:BIP78_1623, gvh:HMPREF9231_0695, gvg:HMPREF0421_20644, cst:CLOST_0588, gvg:HMPREF0421_20398, gvh:HMPREF9231_0696, prag:EKN56_03970, pmob:HG718_01310, rpe:RPE_1761, gak:X907_0578, abq:ABAZ39_06030, bra:BRADO1063, gvg:HMPREF0421_20055, gvg:HMPREF0421_20760, gvh:HMPREF9231_0718, gvg:HMPREF0421_20877, abf:AMK58_07700, gvg:HMPREF0421_20943, gvg:HMPREF0421_20803, mev:Metev_0772, gvh:HMPREF9231_0189, gvg:HMPREF0421_21333, gvg:HMPREF0421_20883, gvg:HMPREF0421_20882, gvg:HMPREF0421_21112, gvh:HMPREF9231_0928, gvg:HMPREF0421_21262, gvg:HMPREF0421_20910, gvg:HMPREF0421_20875